Bile acid metabolism in Escherichia coli KTE135
Subsystem of AGORA2 Escherichia coli KTE135, a genome-scale metabolic model of Escherichia coli KTE135, version 2.01. It holds 6 reactions and 2 genes.

1. 7-alpha-hydroxysteroid dehydrogenase
   Cholate + Nicotinamide adenine dinucleotide <=> 3alpha,12alpha-Dihydroxy-7-oxo-5beta-cholanate + proton + Nicotinamide adenine dinucleotide - reduced  (cytosol)

2. 7-alpha hydroxysteroid dehydrogenase, NAD+ dependent, cholate specific, periplasmatic
   Cholate [periplasm] + Nicotinamide adenine dinucleotide [cytosol] <=> 3alpha,12alpha-Dihydroxy-7-oxo-5beta-cholanate [periplasm] + proton [cytosol] + Nicotinamide adenine dinucleotide - reduced [cytosol]

3. 7-alpha hydroxysteroid dehydrogenase, NAD+ dependent, chenodeoxycholate specific, periplasmatic
   chenodeoxycholate [periplasm] + Nicotinamide adenine dinucleotide [cytosol] <=> 7-Dehydrochenodeoxycholate [periplasm] + proton [cytosol] + Nicotinamide adenine dinucleotide - reduced [cytosol]

4. Glycodeoxycholate hydrolysis by bile salt hydrolase (EC 3.5.1.24), periplasmatic
   Glycodeoxycholic Acid + Water => deoxycholic acid + Glycine + proton  (periplasm)

5. rxn03289
   3alpha,7alpha,12alpha,24-Tetrahydroxy-5beta-cholestanoyl-CoA + Nicotinamide adenine dinucleotide <=> 3alpha,7alpha,12alpha-trihydroxy-24-oxo-5beta-cholestan-26-oyl-CoA(4-) + proton + Nicotinamide adenine dinucleotide - reduced  (cytosol)
   Genes: A1YM_RS15660 or A1YM_RS01440

6. Taurodeoxycholate hydrolysis by bile salt hydrolase (EC 3.5.1.24), periplasmatic
   Water + Taurodeoxycholic acid => deoxycholic acid + Taurine  (periplasm)